Cardiolipin Biosynthesis CL(a-15:0/16:0/i-20:0/i-20:0) (SMP0235111)

Organism: Homo sapiens
Category: Metabolite Pathway / Metabolic

Summary:
Cardiolipin (CL) is an important component of the inner mitochondrial membrane where it constitutes about 20% of the total lipid composition. It is essential for the optimal function of numerous enzymes that are involved in mitochondrial energy metabolism (Wikipedia). Cardiolipin biosynthesis occurs mainly in the mitochondria, but there also exists an alternative synthesis route for CDP-diacylglycerol that takes place in the endoplasmic reticulum. This second route may supplement this pathway. All membrane-localized enzymes are coloured dark green in the image. First, dihydroxyacetone phosphate (or glycerone phosphate) from glycolysis is used by the cytosolic enzyme glycerol-3-phosphate dehydrogenase [NAD(+)] to synthesize sn-glycerol 3-phosphate. Second, the mitochondrial outer membrane enzyme glycerol-3-phosphate acyltransferase esterifies an acyl-group to the sn-1 position of sn-glycerol 3-phosphate to form 1-acyl-sn-glycerol 3-phosphate (lysophosphatidic acid or LPA). Third, the enzyme 1-acyl-sn-glycerol-3-phosphate acyltransferase converts LPA into phosphatidic acid (PA or 1,2-diacyl-sn-glycerol 3-phosphate) by esterifying an acyl-group to the sn-2 position of the glycerol backbone. PA is then transferred to the inner mitochondrial membrane to continue cardiolipin synthesis. Fourth, magnesium-dependent phosphatidate cytidylyltransferase catalyzes the conversion of PA into CDP-diacylglycerol. Fifth, CDP-diacylglycerol--glycerol-3-phosphate 3-phosphatidyltransferase synthesizes phosphatidylglycerophosphate (PGP). Sixth, phosphatidylglycerophosphatase and protein-tyrosine phosphatase dephosphorylates PGP to form phosphatidylglycerol (PG). Last, cardiolipin synthase catalyzes the synthesis of cardiolipin by transferring a phosphatidyl group from a second CDP-diacylglycerol to PG. It requires a divalent metal cation cofactor.

Proteins:
Glycerol-3-phosphate dehydrogenase [NAD(+)], cytoplasmic (GPD1, P21695); 1-Acyl-sn-glycerol-3-phosphate acyltransferase epsilon (AGPAT5, Q9NUQ2); Phosphatidate cytidylyltransferase 2 (CDS2, O95674); CDP-diacylglycerol--glycerol-3-phosphate 3-phosphatidyltransferase, mitochondrial (PGS1, Q32NB8); Phosphatidylglycerophosphatase and protein-tyrosine phosphatase 1 (PTPMT1, Q8WUK0); Cardiolipin synthase (CRLS1, Q9UJA2); Glycerol-3-phosphate acyltransferase

Genes in the diagram:
GPAM

Metabolites:
Anteisopentadecanoyl-CoA; CDP-DG(i-20:0/i-20:0); Coenzyme A; Cytidine monophosphate; Cytidine triphosphate; Dihydroxyacetone phosphate; Glycerol 3-phosphate; Hydrogen Ion; NAD; NADH; PG(16:0/16:0); Phosphate; Pyrophosphate; Water

Reactions among these elements:
1. Dihydroxyacetone phosphate + NADH => Glycerol 3-phosphate + NAD; catalysed by Glycerol-3-phosphate dehydrogenase [NAD(+)], cytoplasmic (GPD1)

References:
PMID 16678169, PMID 21173190, PMID 22409430, PMID 16460752, PMID 24549054, PMID 7772607, PMID 14702039, PMID 17974005